dZTP biosynthesis in an organism or community that the file does not name
Subsystem of filtered-Reactions.tbl (DriesClose/Validation-PaRMMoSaHN), a genome-scale metabolic model of an organism or community that the file does not name. It holds 4 reactions and 2 genes.

1. ATP:GMP phosphotransferase (rxn00239_c0), EC 2.7.4.8
   H+ + ATP + GMP ⇌ ADP + GDP  (cytosol)
   Genes: MAHDIM_11015
   KEGG R00332; MetaNetX MNXR100144

2. N6-(1,2-dicarboxyethyl)AMP AMP-lyase (fumarate-forming) (rxn00800_c0), EC 4.3.2.2
   Adenylosuccinate ⇌ AMP + Fumarate  (cytosol)
   Genes: MAHDIM_09255
   KEGG R01083; MetaNetX MNXR95493

3. 1-(5'-Phosphoribosyl)-5-amino-4-(N-succinocarboxamide)-imidazole AMP-lyase (rxn03136_c0), EC 4.3.2.2
   SAICAR ⇌ H+ + Fumarate + AICAR  (cytosol)
   Genes: MAHDIM_09255
   MetaNetX MNXR95494

4. ATP:(d)GMP phosphotransferase (rxn01509_c0), EC 2.7.4.8
   H+ + ATP + dGMP ⇌ ADP + dGDP  (cytosol)
   Genes: MAHDIM_11015
   KEGG R02090; MetaNetX MNXR97320

Genes: MAHDIM_11015, MAHDIM_09255